Galactose metabolism in Serratia marcescens
Subsystem of Serratia_marcescens_subsp__marcescens_ATCC_13880_SEED_model (auz107/DS_Lab), a genome-scale metabolic model of Serratia marcescens. It holds 7 reactions and 12 genes.
The model file names no subsystems; reactions are grouped by the subsystem or pathway that their identifiers have in BiGG, VMH, KEGG or MetaCyc, so a group may be only a fragment of its pathway.

1. Raffinose fructohydrolase, EC 3.2.1.26
   H2O + Melitose → Melibiose + D-Fructose  (cytosol_0)
   Genes: kb|g.242798.CDS.3887 or kb|g.242798.CDS.1271

2. ATP:D-galactose 1-phosphotransferase, EC 2.7.1.6
   ATP + Galactose ⇌ D-Galactose 1-phosphate + ADP  (cytosol_0)
   Genes: kb|g.242798.CDS.4484

3. UTP:alpha-D-hexose-1-phosphate uridylyltransferase, EC 2.7.7.10
   D-Galactose 1-phosphate + UTP ⇌ UDP-galactose + PPi  (cytosol_0)
   Genes: kb|g.242798.CDS.4379

4. UDP-D-galactopyranose furanomutase, EC 5.4.99.9
   UDP-galactose ⇌ UDP-D-galacto-1,4-furanose  (cytosol_0)
   Genes: kb|g.242798.CDS.4432

5. UDPglucose 4-epimerase, EC 5.1.3.2
   UDP-glucose ⇌ UDP-galactose  (cytosol_0)
   Genes: kb|g.242798.CDS.3495 or kb|g.242798.CDS.4456 or kb|g.242798.CDS.2515 or kb|g.242798.CDS.466

6. ATP:D-tagatose-6-phosphate 1-phosphotransferase, EC 2.7.1.145
   ATP + D-Tagatose 6-phosphate ⇌ ADP + D-Tagatose 1,6-biphosphate  (cytosol_0)
   Genes: kb|g.242798.CDS.1270 or (unknown gene and kb|g.242798.CDS.2579)

7. D-Tagatose 1,6-bisphosphate triosephosphate lyase, EC 4.1.2.40
   D-Tagatose 1,6-biphosphate ⇌ Glyceraldehyde3-phosphate + Glycerone-phosphate  (cytosol_0)
   Genes: kb|g.242798.CDS.3722

Genes: kb|g.242798.CDS.3887, kb|g.242798.CDS.1271, kb|g.242798.CDS.4432, kb|g.242798.CDS.4379, kb|g.242798.CDS.4484, kb|g.242798.CDS.1270, kb|g.242798.CDS.2579, kb|g.242798.CDS.3495, kb|g.242798.CDS.4456, kb|g.242798.CDS.2515, kb|g.242798.CDS.466, kb|g.242798.CDS.3722